S-methyl-5-thio-alpha-D-ribose 1-phosphate degradation III in an organism or community that the file does not name
Subsystem of GCA_900537995.1 (dienerlab/2026_strain_course), a genome-scale metabolic model of an organism or community that the file does not name. It holds 5 reactions and 6 genes.

1. O-acetyl-L-homoserine:methanethiol 3-amino-3-carboxypropyltransferase, EC 2.5.1.49
   MTTL + O-Acetyl-L-homoserine → H+ + L-Methionine + Acetate  (cytosol)
   Genes: LR027880_1_2646 or LR027880_1_299 or LR027880_1_3465 or LR027880_1_359

2. O-acetyl-L-homoserine:hydrogen sulfide S-(3-amino-3-carboxypropyl)transferase, EC 2.5.1.49
   O-Acetyl-L-homoserine + H2S → Acetate + Homocysteine  (cytosol)
   Genes: LR027880_1_2646 or LR027880_1_299 or LR027880_1_3465 or LR027880_1_359

3. 5-Methylthio-5-deoxy-D-ribose-1-phosphate ketol-isomerase, EC 5.3.1.23
   methylthioribose-1-phosphate ⇌ methylthioribulose-1-phosphate  (cytosol)
   Genes: LR027880_1_3272

4. O3-acetyl-L-serine:thiosulfate 2-amino-2-carboxyethyltransferase (reducing, L-cysteine-forming), EC 2.5.1.49
   O-Acetyl-L-serine + H2S2O3 + trdrd → H+ + Acetate + L-Cysteine + Sulfite + trdox  (cytosol)
   Genes: LR027880_1_2646 or LR027880_1_299 or LR027880_1_3465 or LR027880_1_359 or LR027880_1_360

5. S-methyl-5-thioribose-1-phosphate isomerase, EC 5.3.1.23
   5-Deoxyribose-1-phosphate ⇌ 5-deoxy-D-ribulose-1-phosphate-c0  (cytosol)
   Genes: LR027880_1_3272

Genes: LR027880_1_2646, LR027880_1_299, LR027880_1_3465, LR027880_1_359, LR027880_1_3272, LR027880_1_360